One subsystem of BiGGr 562_61628, a genome-scale metabolic model of Escherichia coli (genome 562.61628): 268 reactions and 8 genes (part 2 of 2).
The model file names no subsystems; reactions are grouped by the subsystem or pathway that their identifiers have in BiGG, VMH, KEGG or MetaCyc, so a group may be only a fragment of its pathway.

reaction | equation | compartment | EC | gene rule | PMID
N-Acetyl-D-glucosamine transport via diffusion (extracellular to periplasm) | N-acetyl-D-glucosamine [extracellular space] ⇌ N-acetyl-D-glucosamine [periplasm] | several | - | BDJGFDGB_02419 or BDJGFDGB_03133 or BDJGFDGB_03626 or BDJGFDGB_04749 | -
L-methionine transport via diffusion (extracellular to periplasm) | L-methionine [extracellular space] ⇌ L-methionine [periplasm] | several | - | BDJGFDGB_02419 or BDJGFDGB_03133 or BDJGFDGB_03626 or BDJGFDGB_04749 | -
mannitol transport via diffusion (extracellular to periplasm) | D-mannitol [extracellular space] ⇌ D-mannitol [periplasm] | several | - | BDJGFDGB_03626 or BDJGFDGB_04749 or BDJGFDGB_02419 or BDJGFDGB_03133 | -
glucose 6-phosphate transport via diffusion (extracellular to periplasm) | D-glucopyranose 6-phosphate(2-) [extracellular space] ⇌ D-glucopyranose 6-phosphate(2-) [periplasm] | several | - | BDJGFDGB_02419 or BDJGFDGB_03133 or BDJGFDGB_03626 or BDJGFDGB_04749 | -
sodium transport via diffusion (extracellular to periplasm) | sodium(1+) [extracellular space] ⇌ sodium(1+) [periplasm] | several | - | BDJGFDGB_02419 or BDJGFDGB_03133 or BDJGFDGB_03626 or BDJGFDGB_04749 | -
molybdate transport via diffusion (extracellular to periplasm) | molybdate [extracellular space] ⇌ molybdate [periplasm] | several | - | BDJGFDGB_02419 or BDJGFDGB_03133 or BDJGFDGB_03626 or BDJGFDGB_04749 | -
nickel transport via diffusion (extracellular to periplasm) | nickel(2+) [extracellular space] ⇌ nickel(2+) [periplasm] | several | - | BDJGFDGB_02419 or BDJGFDGB_03133 or BDJGFDGB_03626 or BDJGFDGB_04749 | -
Nicotinic acid transport via diffusion (extracellular to periplasm) | nicotinate [extracellular space] ⇌ nicotinate [periplasm] | several | - | BDJGFDGB_02419 or BDJGFDGB_03133 or BDJGFDGB_03626 or BDJGFDGB_04749 | -
ammonia transport via diffusion (extracellular to periplasm) | ammonium [extracellular space] ⇌ ammonium [periplasm] | several | - | BDJGFDGB_03626 or BDJGFDGB_04749 or BDJGFDGB_02419 or BDJGFDGB_03133 | -
hydrogen peroxide transport via diffusion (external) | hydrogen peroxide [extracellular space] ⇌ hydrogen peroxide [periplasm] | several | - | BDJGFDGB_02419 or BDJGFDGB_03133 or BDJGFDGB_03626 or BDJGFDGB_04749 | -
adenine transport via diffusion (extracellular to periplasm) | adenine [extracellular space] ⇌ adenine [periplasm] | several | - | BDJGFDGB_02419 or BDJGFDGB_03133 or BDJGFDGB_03626 or BDJGFDGB_04749 | -
arsenite transport via diffusion (extracellular to periplasm) | arsenite(3-) [extracellular space] ⇌ arsenite(3-) [periplasm] | several | - | BDJGFDGB_02419 or BDJGFDGB_03133 or BDJGFDGB_03626 or BDJGFDGB_04749 | -
agmatine transport via diffusion (extracellular to periplasm) | agmatinium(2+) [extracellular space] ⇌ agmatinium(2+) [periplasm] | several | - | BDJGFDGB_02419 or BDJGFDGB_03133 or BDJGFDGB_03626 or BDJGFDGB_04749 | -
L-alanine transport via diffusion (extracellular to periplasm) | L-alanine [extracellular space] ⇌ L-alanine [periplasm] | several | - | BDJGFDGB_02419 or BDJGFDGB_03626 or BDJGFDGB_04749 or BDJGFDGB_03133 | -
beta-alanine transport via diffusion (extracellular to periplasm) | beta-alanine [extracellular space] ⇌ beta-alanine [periplasm] | several | - | BDJGFDGB_02419 or BDJGFDGB_03133 or BDJGFDGB_03626 or BDJGFDGB_04749 | -
D-Alanine transport via diffusion (extracellular to periplasm) | D-alanine [extracellular space] ⇌ D-alanine [periplasm] | several | - | BDJGFDGB_02419 or BDJGFDGB_03133 or BDJGFDGB_03626 or BDJGFDGB_04749 | -
2-O-alpha-mannosyl-D-glycerate transport via diffusion (extracellular to periplasm) | 2-(alpha-D-mannosyl)-D-glycerate [extracellular space] ⇌ 2-(alpha-D-mannosyl)-D-glycerate [periplasm] | several | - | BDJGFDGB_02419 or BDJGFDGB_03133 or BDJGFDGB_03626 or BDJGFDGB_04749 | -
AMP transport via diffusion (extracellular to periplasm) | adenosine 5'-monophosphate(2-) [extracellular space] ⇌ adenosine 5'-monophosphate(2-) [periplasm] | several | - | BDJGFDGB_04749 or BDJGFDGB_02419 or BDJGFDGB_03133 or BDJGFDGB_03626 | -
D-fructuronate transport via diffusion (extracellular) | D-fructofuranuronate [extracellular space] ⇌ D-fructofuranuronate [periplasm] | several | - | BDJGFDGB_02419 or BDJGFDGB_03133 or BDJGFDGB_03626 or BDJGFDGB_04749 | -
L-arabinose transport via diffusion (extracellular to periplasm) | aldehydo-L-arabinose [extracellular space] ⇌ aldehydo-L-arabinose [periplasm] | several | - | BDJGFDGB_02419 or BDJGFDGB_03133 or BDJGFDGB_03626 or BDJGFDGB_04749 | -
L-arginine transport via diffusion (extracellular to periplasm) | L-argininium(1+) [extracellular space] ⇌ L-argininium(1+) [periplasm] | several | - | BDJGFDGB_02419 or BDJGFDGB_03133 or BDJGFDGB_03626 or BDJGFDGB_04749 | -
L-ascorbate transport via diffusion (extracellular to periplasm) | L-ascorbic acid [extracellular space] ⇌ L-ascorbic acid [periplasm] | several | - | BDJGFDGB_02419 or BDJGFDGB_03133 or BDJGFDGB_03626 or BDJGFDGB_04749 | -
D-glycerate transport via diffusion (extracellular to periplasm) | D-glycerate [extracellular space] ⇌ D-glycerate [periplasm] | several | - | BDJGFDGB_02419 or BDJGFDGB_03133 or BDJGFDGB_03626 or BDJGFDGB_04749 | -
Butyrate transport via diffusion (extracellular to periplasm) | butyrate [extracellular space] ⇌ butyrate [periplasm] | several | - | BDJGFDGB_02419 or BDJGFDGB_03133 or BDJGFDGB_03626 or BDJGFDGB_04749 | -
choline transport via diffusion (extracellular to periplasm) | choline [extracellular space] ⇌ choline [periplasm] | several | - | BDJGFDGB_02419 or BDJGFDGB_03133 or BDJGFDGB_03626 or BDJGFDGB_04749 | -
S-methyl-L-methionine transport via diffusion (extracellular to periplasm) | S-methyl-L-methionine [extracellular space] ⇌ S-methyl-L-methionine [periplasm] | several | - | BDJGFDGB_02419 or BDJGFDGB_03133 or BDJGFDGB_03626 or BDJGFDGB_04749 | -
iron (III) transport via diffusion (extracellular to periplasm) | iron(3+) [extracellular space] ⇌ iron(3+) [periplasm] | several | - | BDJGFDGB_02419 or BDJGFDGB_03133 or BDJGFDGB_03626 or BDJGFDGB_04749 | -
magnesium (Mg+2) transport via diffusion (extracellular to periplasm) | magnesium(2+) [extracellular space] ⇌ magnesium(2+) [periplasm] | several | - | BDJGFDGB_02419 or BDJGFDGB_03133 or BDJGFDGB_03626 or BDJGFDGB_04749 | -
zinc (Zn+2) transport via diffusion (extracellular to periplasm) | zinc(2+) [extracellular space] ⇌ zinc(2+) [periplasm] | several | - | BDJGFDGB_02419 or BDJGFDGB_03133 or BDJGFDGB_03626 or BDJGFDGB_04749 | -
cadmium (Cd+2) transport via diffusion (extracellular to periplasm) | cadmium(2+) [extracellular space] ⇌ cadmium(2+) [periplasm] | several | - | BDJGFDGB_02419 or BDJGFDGB_03133 or BDJGFDGB_03626 or BDJGFDGB_04749 | -
CO2 transport via diffusion (extracellular to periplasm) | carbon dioxide [extracellular space] ⇌ carbon dioxide [periplasm] | several | - | BDJGFDGB_02419 or BDJGFDGB_03133 or BDJGFDGB_03626 or BDJGFDGB_04749 | -
L-carnitine transport via diffusion (extracellular to periplasm) | (R)-carnitine [extracellular space] ⇌ (R)-carnitine [periplasm] | several | - | BDJGFDGB_02419 or BDJGFDGB_03133 or BDJGFDGB_03626 or BDJGFDGB_04749 | -
cobalt (Co+2) transport via diffusion (extracellular to periplasm) | cobalt(2+) [extracellular space] ⇌ cobalt(2+) [periplasm] | several | - | BDJGFDGB_02419 or BDJGFDGB_03133 or BDJGFDGB_03626 or BDJGFDGB_04749 | -
deoxyinosine transport via diffusion (extracellular to periplasm) | 2'-deoxyinosine [extracellular space] ⇌ 2'-deoxyinosine [periplasm] | several | - | BDJGFDGB_02419 or BDJGFDGB_03133 or BDJGFDGB_03626 or BDJGFDGB_04749 | -
dIMP transport via diffusion (extracellular to periplasm) | 2'-deoxyinosine 5'-phosphate(2-) [extracellular space] ⇌ 2'-deoxyinosine 5'-phosphate(2-) [periplasm] | several | - | BDJGFDGB_02419 or BDJGFDGB_03133 or BDJGFDGB_03626 or BDJGFDGB_04749 | -
Dimethyl sulfide transport via diffusion (extracellular to periplasm) | dimethyl sulfide [extracellular space] ⇌ dimethyl sulfide [periplasm] | several | - | BDJGFDGB_02419 or BDJGFDGB_03133 or BDJGFDGB_03626 or BDJGFDGB_04749 | -
cytosine transport via diffusion (extracellular to periplasm) | cytosine [extracellular space] ⇌ cytosine [periplasm] | several | - | BDJGFDGB_02419 or BDJGFDGB_03133 or BDJGFDGB_03626 or BDJGFDGB_04749 | -
Cyanate transport via diffusion (extracellular to periplasm) | cyanate [extracellular space] ⇌ cyanate [periplasm] | several | - | BDJGFDGB_04749 or BDJGFDGB_02419 or BDJGFDGB_03133 or BDJGFDGB_03626 | -
mercury (Hg+2) transport via diffusion (extracellular to periplasm) | mercury(2+) [extracellular space] ⇌ mercury(2+) [periplasm] | several | - | BDJGFDGB_02419 or BDJGFDGB_03133 or BDJGFDGB_03626 or BDJGFDGB_04749 | -
xanthosine transport via diffusion (extracellular to periplasm) | xanthosine [extracellular space] ⇌ xanthosine [periplasm] | several | - | BDJGFDGB_02419 or BDJGFDGB_03133 or BDJGFDGB_03626 or BDJGFDGB_04749 | -
L-cysteine transport via diffusion (extracellular to periplasm) | L-cysteine zwitterion [extracellular space] ⇌ L-cysteine zwitterion [periplasm] | several | - | BDJGFDGB_02419 or BDJGFDGB_03133 or BDJGFDGB_03626 or BDJGFDGB_04749 | -
cytidine transport via diffusion (extracellular to periplasm) | cytidine [extracellular space] ⇌ cytidine [periplasm] | several | - | BDJGFDGB_02419 or BDJGFDGB_03133 or BDJGFDGB_03626 or BDJGFDGB_04749 | -
Dihydroxyacetone transport via diffusion (extracellular to periplasm) | dihydroxyacetone [extracellular space] ⇌ dihydroxyacetone [periplasm] | several | - | BDJGFDGB_02419 or BDJGFDGB_03133 or BDJGFDGB_03626 or BDJGFDGB_04749 | -
ethanol transport via diffusion (extracellular to periplasm) | ethanol [extracellular space] ⇌ ethanol [periplasm] | several | - | BDJGFDGB_02419 or BDJGFDGB_03133 or BDJGFDGB_03626 or BDJGFDGB_04749 | -
Decanoate transport via diffusion (extracellular to periplasm) | decanoate [extracellular space] ⇌ decanoate [periplasm] | several | - | BDJGFDGB_02419 or BDJGFDGB_03133 or BDJGFDGB_03626 or BDJGFDGB_04749 | -
acetoacetate transport via diffusion (extracellular to periplasm) | acetoacetate [extracellular space] ⇌ acetoacetate [periplasm] | several | - | BDJGFDGB_02419 or BDJGFDGB_03133 or BDJGFDGB_03626 or BDJGFDGB_04749 | -
deoxyguanosine transport via diffusion (extracellular to periplasm) | 2'-deoxyguanosine [extracellular space] ⇌ 2'-deoxyguanosine [periplasm] | several | - | BDJGFDGB_02419 or BDJGFDGB_03133 or BDJGFDGB_03626 or BDJGFDGB_04749 | -
h2s transport via diffusion (extracellular to periplasm) | hydrogen sulfide [extracellular space] ⇌ hydrogen sulfide [periplasm] | several | - | BDJGFDGB_03626 or BDJGFDGB_04749 or BDJGFDGB_02419 or BDJGFDGB_03133 | -
tyramine transport via diffusion (extracellular to periplasm) | tyraminium [extracellular space] ⇌ tyraminium [periplasm] | several | - | BDJGFDGB_02419 or BDJGFDGB_03133 or BDJGFDGB_03626 or BDJGFDGB_04749 | -
CMP transport via diffusion (extracellular to periplasm) | cytidine 5'-monophosphate(2-) [extracellular space] ⇌ cytidine 5'-monophosphate(2-) [periplasm] | several | - | BDJGFDGB_02419 or BDJGFDGB_03133 or BDJGFDGB_03626 or BDJGFDGB_04749 | -
dUMP transport via diffusion (extracellular to periplasm) | dUMP(2-) [extracellular space] ⇌ dUMP(2-) [periplasm] | several | - | BDJGFDGB_02419 or BDJGFDGB_03133 or BDJGFDGB_03626 or BDJGFDGB_04749 | -
XMP transport via diffusion (extracellular to periplasm) | 5'-xanthylate(2-) [extracellular space] ⇌ 5'-xanthylate(2-) [periplasm] | several | - | BDJGFDGB_02419 or BDJGFDGB_03133 or BDJGFDGB_03626 or BDJGFDGB_04749 | -
formaldehyde transport via diffusion (extracellular to periplasm) | formaldehyde [extracellular space] ⇌ formaldehyde [periplasm] | several | - | BDJGFDGB_02419 or BDJGFDGB_03133 or BDJGFDGB_03626 or BDJGFDGB_04749 | -
copper (Cu+2) transport via diffusion (extracellular to periplasm) | copper(2+) [extracellular space] ⇌ copper(2+) [periplasm] | several | - | BDJGFDGB_03626 or BDJGFDGB_04749 or BDJGFDGB_02419 or BDJGFDGB_03133 | -
chloride (Cl-1) transport via diffusion (extracellular to periplasm) | chloride [extracellular space] ⇌ chloride [periplasm] | several | - | BDJGFDGB_02419 or BDJGFDGB_03133 or BDJGFDGB_03626 or BDJGFDGB_04749 | -
D-cysteine transport via diffusion (extracellular to periplasm) | D-cysteine zwitterion [extracellular space] ⇌ D-cysteine zwitterion [periplasm] | several | - | BDJGFDGB_02419 or BDJGFDGB_03133 or BDJGFDGB_03626 or BDJGFDGB_04749 | -
GMP transport via diffusion (extracellular to periplasm) | guanosine 5'-monophosphate(2-) [extracellular space] ⇌ guanosine 5'-monophosphate(2-) [periplasm] | several | - | BDJGFDGB_04749 or BDJGFDGB_02419 or BDJGFDGB_03133 or BDJGFDGB_03626 | -
IMP transport via diffusion (extracellular to periplasm) | IMP(2-) [extracellular space] ⇌ IMP(2-) [periplasm] | several | - | BDJGFDGB_02419 or BDJGFDGB_03133 or BDJGFDGB_03626 or BDJGFDGB_04749 | -
glycero-3-phospho-1-inositol transport via diffusion (extracellular to periplasm) | 1-(sn-glycero-3-O-phosphonato)-1D-myo-inositol [extracellular space] ⇌ 1-(sn-glycero-3-O-phosphonato)-1D-myo-inositol [periplasm] | several | - | BDJGFDGB_02419 or BDJGFDGB_03133 or BDJGFDGB_03626 or BDJGFDGB_04749 | -
glycerophoglycerol transport via diffusion (extracellular to periplasm) | sn-glycero-3-phosphoglycerol(1-) [extracellular space] ⇌ sn-glycero-3-phosphoglycerol(1-) [periplasm] | several | - | BDJGFDGB_02419 or BDJGFDGB_03133 or BDJGFDGB_03626 or BDJGFDGB_04749 | -
glycero-3-phosphoethanolamine transport via diffusion (extracellular to periplasm) | glycerophosphatidylethanolamine [extracellular space] ⇌ glycerophosphatidylethanolamine [periplasm] | several | - | BDJGFDGB_03133 or BDJGFDGB_03626 or BDJGFDGB_04749 or BDJGFDGB_02419 | -
glycero-3-phosphocholine transport via diffusion (extracellular to periplasm) | choline alfoscerate [extracellular space] ⇌ choline alfoscerate [periplasm] | several | - | BDJGFDGB_02419 or BDJGFDGB_03133 or BDJGFDGB_03626 or BDJGFDGB_04749 | -
UMP transport via diffusion (extracellular to periplasm) | uridine 5'-monophosphate(2-) [extracellular space] ⇌ uridine 5'-monophosphate(2-) [periplasm] | several | - | BDJGFDGB_03133 or BDJGFDGB_03626 or BDJGFDGB_04749 or BDJGFDGB_02419 | -
D-glucose 1-phosphate transport via diffusion | D-glucopyranose 1-phosphate(2-) [extracellular space] ⇌ D-glucopyranose 1-phosphate(2-) [periplasm] | several | - | BDJGFDGB_02419 or BDJGFDGB_03133 or BDJGFDGB_03626 or BDJGFDGB_04749 | -
shikimate transport via diffusion (extracellular to periplasm) | shikimate [extracellular space] ⇌ shikimate [periplasm] | several | - | BDJGFDGB_02419 or BDJGFDGB_03133 or BDJGFDGB_03626 or BDJGFDGB_04749 | -
Manganese (Mn+2) transport via diffusion (extracellular to periplasm) | manganese(2+) [extracellular space] ⇌ manganese(2+) [periplasm] | several | - | BDJGFDGB_02419 or BDJGFDGB_03133 or BDJGFDGB_03626 or BDJGFDGB_04749 | -
D-galactose 1-phosphate transport via diffusion (extracellular to periplasm) | alpha-D-galactose 1-phosphate(2-) [extracellular space] ⇌ alpha-D-galactose 1-phosphate(2-) [periplasm] | several | - | BDJGFDGB_02419 or BDJGFDGB_03133 or BDJGFDGB_03626 or BDJGFDGB_04749 | -
superoxide anion transport via diffusion (extracellular to periplasm) | superoxide [extracellular space] ⇌ superoxide [periplasm] | several | - | BDJGFDGB_03626 or BDJGFDGB_04749 or BDJGFDGB_02419 or BDJGFDGB_03133 | -
L-homoserine transport via diffusion (extracellular to periplasm) | L-homoserine [extracellular space] ⇌ L-homoserine [periplasm] | several | - | BDJGFDGB_02419 or BDJGFDGB_03133 or BDJGFDGB_03626 or BDJGFDGB_04749 | -
SO2 transport via diffusion (extracellular to periplasm) | sulfur dioxide [extracellular space] ⇌ sulfur dioxide [periplasm] | several | - | BDJGFDGB_02419 or BDJGFDGB_03133 or BDJGFDGB_03626 or BDJGFDGB_04749 | -
dAMP transport via diffusion (extracellular to periplasm) | 2'-deoxyadenosine 5'-monophosphate(2-) [extracellular space] ⇌ 2'-deoxyadenosine 5'-monophosphate(2-) [periplasm] | several | - | BDJGFDGB_02419 or BDJGFDGB_03133 or BDJGFDGB_03626 or BDJGFDGB_04749 | -
dCMP transport via diffusion (extracellular to periplasm) | 2'-deoxycytosine 5'-monophosphate(2-) [extracellular space] ⇌ 2'-deoxycytosine 5'-monophosphate(2-) [periplasm] | several | - | BDJGFDGB_02419 or BDJGFDGB_03133 or BDJGFDGB_03626 or BDJGFDGB_04749 | -
dGMP transport via diffusion (extracellular to periplasm) | 2'-deoxyguanosine 5'-monophosphate(2-) [extracellular space] ⇌ 2'-deoxyguanosine 5'-monophosphate(2-) [periplasm] | several | - | BDJGFDGB_02419 or BDJGFDGB_03133 or BDJGFDGB_03626 or BDJGFDGB_04749 | -
dTMP transport via diffusion (extracellular to periplasm) | dTMP(2-) [extracellular space] ⇌ dTMP(2-) [periplasm] | several | - | BDJGFDGB_02419 or BDJGFDGB_03133 or BDJGFDGB_03626 or BDJGFDGB_04749 | -
O-Acetyl-L-serine transport via diffusion (extracellular to periplasm) | O-acetyl-L-serine [extracellular space] ⇌ O-acetyl-L-serine [periplasm] | several | - | BDJGFDGB_03626 or BDJGFDGB_04749 or BDJGFDGB_02419 or BDJGFDGB_03133 | -
D-alanyl-D-alanine (DalaDala) transport via diffusion (extracellular to periplasm) | D-alanyl-D-alanine zwitterion [extracellular space] ⇌ D-alanyl-D-alanine zwitterion [periplasm] | several | - | BDJGFDGB_02419 or BDJGFDGB_03133 or BDJGFDGB_03626 or BDJGFDGB_04749 | -
Malate transport via diffusion (extracellular to periplasm) | (S)-malate(2-) [extracellular space] ⇌ (S)-malate(2-) [periplasm] | several | - | BDJGFDGB_02419 or BDJGFDGB_03133 or BDJGFDGB_03626 or BDJGFDGB_04749 | -
nitrate transport via diffusion (extracellular to periplasm) | nitrate [extracellular space] ⇌ nitrate [periplasm] | several | - | BDJGFDGB_03626 or BDJGFDGB_02419 or BDJGFDGB_03133 or BDJGFDGB_04749 | -
ribose transport via diffusion (extracellular to periplasm) | D-ribofuranose [extracellular space] ⇌ D-ribofuranose [periplasm] | several | - | BDJGFDGB_02419 or BDJGFDGB_03133 or BDJGFDGB_03626 or BDJGFDGB_04749 | -
Thiamine transport via diffusion (extracellular to periplasm) | thiamine(1+) [extracellular space] ⇌ thiamine(1+) [periplasm] | several | - | BDJGFDGB_02419 or BDJGFDGB_03133 or BDJGFDGB_03626 or BDJGFDGB_04749 | -
L-xylulose transport via diffusion (extracellular to periplasm) | L-xylulose [extracellular space] ⇌ L-xylulose [periplasm] | several | - | BDJGFDGB_02419 or BDJGFDGB_03133 or BDJGFDGB_03626 or BDJGFDGB_04749 | -
Allose transport via diffusion (extracellular to periplasm) | aldehydo-D-allose [extracellular space] ⇌ aldehydo-D-allose [periplasm] | several | - | BDJGFDGB_03133 or BDJGFDGB_02419 or BDJGFDGB_03626 or BDJGFDGB_04749 | -
dihydroxyphenylacetaldehyde transport via diffusion (extracellular to periplasm) | 3,4-dihydroxyphenylacetaldehyde [extracellular space] ⇌ 3,4-dihydroxyphenylacetaldehyde [periplasm] | several | - | BDJGFDGB_02419 or BDJGFDGB_03133 or BDJGFDGB_03626 or BDJGFDGB_04749 | -
L-proline transport via diffusion (extracellular to periplasm) | L-proline [extracellular space] ⇌ L-proline [periplasm] | several | - | BDJGFDGB_03626 or BDJGFDGB_04749 or BDJGFDGB_02419 or BDJGFDGB_03133 | -
guanosine transport via diffusion (extracellular to periplasm) | guanosine [extracellular space] ⇌ guanosine [periplasm] | several | - | BDJGFDGB_02419 or BDJGFDGB_03133 or BDJGFDGB_03626 or BDJGFDGB_04749 | -
D-sorbitol transport via diffusion (extracellular to periplasm) | D-glucitol [extracellular space] ⇌ D-glucitol [periplasm] | several | - | BDJGFDGB_02419 or BDJGFDGB_03133 or BDJGFDGB_03626 or BDJGFDGB_04749 | -
formate transport via diffusion (extracellular to periplasm) | formate [extracellular space] ⇌ formate [periplasm] | several | - | BDJGFDGB_02419 or BDJGFDGB_03133 or BDJGFDGB_03626 or BDJGFDGB_04749 | -
alpha-ketoglutarate transport via diffusion (extracellular to periplasm) | 2-oxoglutarate(2-) [extracellular space] ⇌ 2-oxoglutarate(2-) [periplasm] | several | - | BDJGFDGB_02419 or BDJGFDGB_03133 or BDJGFDGB_03626 or BDJGFDGB_04749 | -
allantoin transport via diffusion (extracellular to periplasm) | 1-(5-hydroxy-2-oxo-2,3-dihydroimidazol-4-yl)urea [extracellular space] ⇌ 1-(5-hydroxy-2-oxo-2,3-dihydroimidazol-4-yl)urea [periplasm] | several | - | BDJGFDGB_02419 or BDJGFDGB_03133 or BDJGFDGB_03626 or BDJGFDGB_04749 | -
L-asparagine transport via diffusion (extracellular to periplasm) | L-asparagine [extracellular space] ⇌ L-asparagine [periplasm] | several | - | BDJGFDGB_02419 or BDJGFDGB_03133 or BDJGFDGB_03626 or BDJGFDGB_04749 | -
propanal transport via diffusion (extracellular to periplasm) | propanal [extracellular space] ⇌ propanal [periplasm] | several | - | BDJGFDGB_02419 or BDJGFDGB_03133 or BDJGFDGB_03626 or BDJGFDGB_04749 | -
calcium (Ca+2) transport via diffusion (extracellular to periplasm) | calcium(2+) [extracellular space] ⇌ calcium(2+) [periplasm] | several | 3.6.3.8 | BDJGFDGB_02419 or BDJGFDGB_03133 or BDJGFDGB_03626 or BDJGFDGB_04749 | -
copper (Cu+1) transport via diffusion (extracellular to periplasm) | copper(1+) [extracellular space] ⇌ copper(1+) [periplasm] | several | - | BDJGFDGB_02419 or BDJGFDGB_03133 or BDJGFDGB_03626 or BDJGFDGB_04749 | -
(R)-Propane-1,2-diol transport via diffusion (extracellular to periplasm) | (R)-propane-1,2-diol [extracellular space] ⇌ (R)-propane-1,2-diol [periplasm] | several | - | BDJGFDGB_02419 or BDJGFDGB_03133 or BDJGFDGB_03626 or BDJGFDGB_04749 | -
L-Prolinylglycine transport via diffusion (extracellular to periplasm) | L-prolinylglycine zwitterion [extracellular space] ⇌ L-prolinylglycine zwitterion [periplasm] | several | - | BDJGFDGB_02419 or BDJGFDGB_03133 or BDJGFDGB_03626 or BDJGFDGB_04749 | -
fructose 6-phosphate transport via diffusion (extracellular to periplasm) | beta-D-fructofuranose 6-phosphate(2-) [extracellular space] ⇌ beta-D-fructofuranose 6-phosphate(2-) [periplasm] | several | - | BDJGFDGB_02419 or BDJGFDGB_03133 or BDJGFDGB_03626 or BDJGFDGB_04749 | -
D-glucosamine 6-phosphate transport via diffusion (extracellular to periplasm) | alpha-D-glucosamine 6-phosphate(1-) [extracellular space] ⇌ alpha-D-glucosamine 6-phosphate(1-) [periplasm] | several | - | BDJGFDGB_02419 or BDJGFDGB_03133 or BDJGFDGB_03626 or BDJGFDGB_04749 | -
L-Cysteinylglycine transport via diffusion (extracellular to periplasm) | L-cysteinylglycine zwitterion [extracellular space] ⇌ L-cysteinylglycine zwitterion [periplasm] | several | - | BDJGFDGB_02419 or BDJGFDGB_03133 or BDJGFDGB_03626 or BDJGFDGB_04749 | -
glutathione (ox) transport via diffusion (extracellular to periplasm) | glutathione disulfide(2-) [extracellular space] ⇌ glutathione disulfide(2-) [periplasm] | several | - | BDJGFDGB_02419 or BDJGFDGB_03133 or BDJGFDGB_03626 or BDJGFDGB_04749 | -
glutathione transport via diffusion (extracellular to periplasm) | glutathionate(1-) [extracellular space] ⇌ glutathionate(1-) [periplasm] | several | - | BDJGFDGB_02419 or BDJGFDGB_03133 or BDJGFDGB_03626 or BDJGFDGB_04749 | -
L-galactonate transport via diffusion (extracellular to periplasm) | L-galactonate [extracellular space] ⇌ L-galactonate [periplasm] | several | - | BDJGFDGB_04749 or BDJGFDGB_03626 or BDJGFDGB_03133 or BDJGFDGB_02419 | -
D-Malate transport via diffusion (extracellular to periplasm) | (R)-malate(2-) [extracellular space] ⇌ (R)-malate(2-) [periplasm] | several | - | BDJGFDGB_03626 or BDJGFDGB_04749 or BDJGFDGB_02419 or BDJGFDGB_03133 | -
Orotate transport via diffusion (extracellular to periplasm) | orotate [extracellular space] ⇌ orotate [periplasm] | several | - | BDJGFDGB_03626 or BDJGFDGB_03133 or BDJGFDGB_04749 or BDJGFDGB_02419 | -
5-Dehydro-D-gluconate transport via diffusion (extracellular to periplasm) | 5-dehydro-D-gluconate [extracellular space] ⇌ 5-dehydro-D-gluconate [periplasm] | several | - | BDJGFDGB_03626 or BDJGFDGB_02419 or BDJGFDGB_03133 or BDJGFDGB_04749 | -
tungstate transport via diffusion (extracellular to periplasm) | tungstate [extracellular space] ⇌ tungstate [periplasm] | several | - | BDJGFDGB_03133 or BDJGFDGB_04749 or BDJGFDGB_03626 or BDJGFDGB_02419 | -
5-Methylthio-D-ribose transport via proton diffusion (extracellular to periplasm) | S-methyl-5-thio-D-ribofuranose [extracellular space] ⇌ S-methyl-5-thio-D-ribofuranose [periplasm] | several | - | BDJGFDGB_03626 or BDJGFDGB_03133 or BDJGFDGB_04749 or BDJGFDGB_02419 | -
propionate transport via diffusion | propionate [extracellular space] ⇌ propionate [periplasm] | several | - | BDJGFDGB_02419 or BDJGFDGB_03626 or BDJGFDGB_03133 or BDJGFDGB_04749 | -
psicoselysine transporter via diffusion (extracellular) | psicosyllysine(1+) [extracellular space] ⇌ psicosyllysine(1+) [periplasm] | several | - | BDJGFDGB_03133 or BDJGFDGB_04749 or BDJGFDGB_03626 or BDJGFDGB_02419 | -
thymine transport via diffusion (extracellular to periplasm) | thymine [extracellular space] ⇌ thymine [periplasm] | several | - | BDJGFDGB_02419 or BDJGFDGB_03626 or BDJGFDGB_04749 or BDJGFDGB_03133 | -
L-alanyl-D-glutamate transport via diffusion (extracellular to periplasm) | L-alanyl-D-glutamate(1-) [extracellular space] ⇌ L-alanyl-D-glutamate(1-) [periplasm] | several | - | BDJGFDGB_04749 or BDJGFDGB_03626 or BDJGFDGB_02419 or BDJGFDGB_03133 | -
3-hydroxypropionate transport via diffusion (extracellular to periplasm) | 3-hydroxypropionate [extracellular space] ⇌ 3-hydroxypropionate [periplasm] | several | - | BDJGFDGB_03626 or BDJGFDGB_03133 or BDJGFDGB_04749 or BDJGFDGB_02419 | -
Minocycline transport via diffusion (extracellular to periplasm) | minocycline zwitterion [extracellular space] ⇌ minocycline zwitterion [periplasm] | several | - | BDJGFDGB_03626 or BDJGFDGB_02419 or BDJGFDGB_03133 or BDJGFDGB_04749 | -
Doxorubicin transport via diffusion (extracellular to periplasm) | doxorubicin [extracellular space] ⇌ doxorubicin [periplasm] | several | - | BDJGFDGB_03133 or BDJGFDGB_04749 or BDJGFDGB_03626 or BDJGFDGB_02419 | -
selenate transport via diffusion (extracellular to periplasm) | selenate [extracellular space] ⇌ selenate [periplasm] | several | - | BDJGFDGB_03626 or BDJGFDGB_03133 or BDJGFDGB_04749 or BDJGFDGB_02419 | -
Methanol transport via diffusion (extracellular to periplasm) | methanol [extracellular space] ⇌ methanol [periplasm] | several | - | BDJGFDGB_03133 or BDJGFDGB_03626 or BDJGFDGB_04749 or BDJGFDGB_02419 | -
Tetracycline transport via diffusion (extracellular to periplasm) | tetracycline zwitterion [extracellular space] ⇌ tetracycline zwitterion [periplasm] | several | - | BDJGFDGB_03133 or BDJGFDGB_02419 or BDJGFDGB_03626 or BDJGFDGB_04749 | -
Chloramphenicol transport via diffusion (extracellular to periplasm) | chloramphenicol [extracellular space] ⇌ chloramphenicol [periplasm] | several | - | BDJGFDGB_04749 or BDJGFDGB_03133 or BDJGFDGB_03626 or BDJGFDGB_02419 | -
L-alanyl-L-glutamate transport via diffusion (extracellular to periplasm) | L-alanyl-L-glutamate(1-) [extracellular space] ⇌ L-alanyl-L-glutamate(1-) [periplasm] | several | - | BDJGFDGB_03626 or BDJGFDGB_02419 or BDJGFDGB_03133 or BDJGFDGB_04749 | -
selenite transport via diffusion (extracellular to periplasm) | selenite(2-) [extracellular space] ⇌ selenite(2-) [periplasm] | several | - | BDJGFDGB_03626 or BDJGFDGB_03133 or BDJGFDGB_04749 or BDJGFDGB_02419 | -
D-tartrate transport via diffusion (extracellular to periplasm) | D-tartrate(2-) [extracellular space] ⇌ D-tartrate(2-) [periplasm] | several | - | BDJGFDGB_03626 or BDJGFDGB_04749 or BDJGFDGB_02419 or BDJGFDGB_03133 | -
Biotin transport via diffusion (extracellular to periplasm) | biotinate [extracellular space] ⇌ biotinate [periplasm] | several | - | BDJGFDGB_04749 or BDJGFDGB_03626 or BDJGFDGB_02419 or BDJGFDGB_03133 | -
arbutin transport via diffusion (extracellular to periplasm) | hydroquinone O-beta-D-glucopyranoside [extracellular space] → hydroquinone O-beta-D-glucopyranoside [periplasm] | several | - | BDJGFDGB_04749 or BDJGFDGB_03133 or BDJGFDGB_03626 or BDJGFDGB_02419 | -
pyridoxal transport via diffusion (extracellular) | pyridoxal [extracellular space] ⇌ pyridoxal [periplasm] | several | - | BDJGFDGB_04749 or BDJGFDGB_03133 or BDJGFDGB_03626 or BDJGFDGB_02419 | -
pyridoxine transport via diffusion (extracellular) | pyridoxine [extracellular space] ⇌ pyridoxine [periplasm] | several | - | BDJGFDGB_04749 or BDJGFDGB_03133 or BDJGFDGB_03626 or BDJGFDGB_02419 | -
D-xylonate transport via diffusion (extracellular) | D-xylonate [extracellular space] ⇌ D-xylonate [periplasm] | several | - | BDJGFDGB_03626 or BDJGFDGB_03133 or BDJGFDGB_04749 | -
pyridoxamine transport via diffusion (extracellular) | pyridoxaminium(1+) [extracellular space] ⇌ pyridoxaminium(1+) [periplasm] | several | - | BDJGFDGB_04749 or BDJGFDGB_03133 or BDJGFDGB_03626 or BDJGFDGB_02419 | -
Pseudouridine transport via diffusion (extracellular to periplasm) | pseudouridine [extracellular space] ⇌ pseudouridine [periplasm] | several | - | BDJGFDGB_03133 or BDJGFDGB_03626 or BDJGFDGB_04749 or BDJGFDGB_02419 | -
chitobiose transport via diffusion (extracellular to periplasm) | N,N'-diacetylchitobiose [extracellular space] ⇌ N,N'-diacetylchitobiose [periplasm] | several | - | BDJGFDGB_04749 or BDJGFDGB_03133 or BDJGFDGB_03626 or BDJGFDGB_02419 or BDJGFDGB_02840 | -
D-carnitine transport via diffusion (extracellular to periplasm) | (S)-carnitine [extracellular space] ⇌ (S)-carnitine [periplasm] | several | - | BDJGFDGB_03626 or BDJGFDGB_04749 or BDJGFDGB_02419 or BDJGFDGB_03133 | -
Cellobiose transport via diffusion (extracellular to periplasm) | cellobiose [extracellular space] ⇌ cellobiose [periplasm] | several | - | BDJGFDGB_02419 or BDJGFDGB_03626 or BDJGFDGB_03133 or BDJGFDGB_04749 | -
uric acid transport | 7H-purine-2,6,8-triol [extracellular space] ⇌ 7H-purine-2,6,8-triol [periplasm] | several | - | BDJGFDGB_04749 or BDJGFDGB_02419 or BDJGFDGB_03133 or BDJGFDGB_03626 | -
Fluoride transport via diffusion | fluoride [periplasm] ⇌ fluoride [extracellular space] | several | - | BDJGFDGB_02419 or BDJGFDGB_03133 or BDJGFDGB_04749 or BDJGFDGB_03626 | -
L cystine transport via diffusion extracellular to periplasm | L-cystine [extracellular space] ⇌ L-cystine [periplasm] | several | - | BDJGFDGB_03133 or BDJGFDGB_02419 or BDJGFDGB_03626 or BDJGFDGB_04749 | -
Quinate transport via diffusion (extracellular to periplasm) | (-)-quinic acid [extracellular space] ⇌ (-)-quinic acid [periplasm] | several | - | BDJGFDGB_04749 or BDJGFDGB_03626 or BDJGFDGB_02419 or BDJGFDGB_03133 | -

Subsystem: Transport, Outer Membrane Porin